One subsystem of The Consensus Genome-Scale Metabolic Model of Yeast (hongzhonglu/digital_cell_course), a genome-scale metabolic model of Saccharomyces cerevisiae S288C: 33 reactions and 8 genes.

reaction | equation | compartment | EC | gene rule | PMID
glycogen vacuolar 'transport' via autophagy | glycogen [cytoplasm] → glycogen [vacuole] | several | - | - | 11486014
L-isoleucine transport | L-isoleucine [vacuole] ⇌ L-isoleucine [cytoplasm] | several | - | ATG22 [YCL038C] | 17021250
L-leucine transport, vacuoluar | L-leucine [vacuole] ⇌ L-leucine [cytoplasm] | several | - | ATG22 [YCL038C] | 17021250
L-tyrosine transport | L-tyrosine [vacuole] ⇌ L-tyrosine [cytoplasm] | several | - | ATG22 [YCL038C] | 17021250
putrescine transport | H+ [vacuole] + putrescine [cytoplasm] ⇌ H+ [cytoplasm] + putrescine [vacuole] | several | - | TPO1 [YLL028W] or TPO4 [YOR273C] | 11171066
spermidine transport | H+ [vacuole] + spermidine [cytoplasm] ⇌ H+ [cytoplasm] + spermidine [vacuole] | several | - | TPO1 [YLL028W] or TPO4 [YOR273C] | 11171066
spermine transport | H+ [vacuole] + spermine [cytoplasm] ⇌ H+ [cytoplasm] + spermine [vacuole] | several | - | TPO2 [YGR138C] or TPO1 [YLL028W] or TPO4 [YOR273C] or TPO3 [YPR156C] | 11171066
H+ diffusion | H+ [cytoplasm] ⇌ H+ [vacuole] | several | - | - | -
phosphate transport | phosphate [cytoplasm] ⇌ phosphate [vacuole] | several | - | PHO91 [YNR013C] | -
trehalose vacuolar transport | trehalose [cytoplasm] ⇌ trehalose [vacuole] | several | - | - | -
water diffusion | H2O [cytoplasm] ⇌ H2O [vacuole] | several | - | - | -
Probable vacuolar amino acid transporter YPQ3 (PQ-loop repeat-containing protein 3) (Protein RTC2) (Restriction of telomere capping protein 2) | L-arginine [vacuole] ⇌ L-arginine [cytoplasm] | several | - | RTC2 [YBR147W] or YPQ2 [YDR352W] | -
Probable vacuolar amino acid transporter YPQ3 (PQ-loop repeat-containing protein 3) (Protein RTC2) (Restriction of telomere capping protein 2) | L-histidine [vacuole] ⇌ L-histidine [cytoplasm] | several | - | RTC2 [YBR147W] or YPQ2 [YDR352W] | -
Probable vacuolar amino acid transporter YPQ3 (PQ-loop repeat-containing protein 3) (Protein RTC2) (Restriction of telomere capping protein 2) | L-lysine [vacuole] ⇌ L-lysine [cytoplasm] | several | - | RTC2 [YBR147W] or YPQ2 [YDR352W] | -
L-alanyl-L-glutamate transport in via proton symport | H+ [cytoplasm] + Ala-Glu [cytoplasm] ⇌ H+ [vacuole] + Ala-Glu [vacuole] | several | - | - | -
Ala-Thr transport via proton symport | H+ [cytoplasm] + Ala-Thr [cytoplasm] ⇌ H+ [vacuole] + Ala-Thr [vacuole] | several | - | - | -
Gly-Met transport via proton symport | H+ [cytoplasm] + Gly-Met [cytoplasm] ⇌ H+ [vacuole] + Gly-Met [vacuole] | several | - | - | -
Gly-Gln transport via proton symport | H+ [cytoplasm] + Gly-Gln [cytoplasm] ⇌ H+ [vacuole] + Gly-Gln [vacuole] | several | - | - | -
Ala-Gln transport via proton symport | H+ [cytoplasm] + Ala-Gln [cytoplasm] ⇌ H+ [vacuole] + Ala-Gln [vacuole] | several | - | - | -
Ala-His transport via proton symport | H+ [cytoplasm] + Ala-His [cytoplasm] ⇌ H+ [vacuole] + Ala-His [vacuole] | several | - | - | -
ala-L-asp-L transport via proton symport | H+ [cytoplasm] + Ala-Asp [cytoplasm] ⇌ H+ [vacuole] + Ala-Asp [vacuole] | several | - | - | -
Gly-Glu transport via proton symport (cytosol to vacuole) | H+ [cytoplasm] + Gly-Glu [cytoplasm] ⇌ H+ [vacuole] + Gly-Glu [vacuole] | several | - | - | -
L-methionine transport, vacuoluar | L-methionine [cytoplasm] ⇌ L-methionine [vacuole] | several | - | - | -
L-threonine transport, vacuoluar | L-threonine [cytoplasm] ⇌ L-threonine [vacuole] | several | - | - | -
Met-Ala transport via proton symport (cytosol to vacuole) | H+ [cytoplasm] + Met-Ala [cytoplasm] ⇌ H+ [vacuole] + Met-Ala [vacuole] | several | - | - | -
Ala-Leu transport via proton symport (cytosol to vacuole) | H+ [cytoplasm] + Ala-Leu [cytoplasm] ⇌ H+ [vacuole] + Ala-Leu [vacuole] | several | - | - | -
L-alanylglycine transport via proton antiport | H+ [cytoplasm] + Ala-Gly [cytoplasm] ⇌ H+ [vacuole] + Ala-Gly [vacuole] | several | - | - | -
Gly-Asn transport via proton symport | H+ [cytoplasm] + Gly-Asn [cytoplasm] ⇌ H+ [vacuole] + Gly-Asn [vacuole] | several | - | - | -
L-alanine transport in via proton symport | H+ [cytoplasm] + L-alanine [cytoplasm] ⇌ H+ [vacuole] + L-alanine [vacuole] | several | - | - | -
Glycine transport (vacuole) | H+ [cytoplasm] + L-glycine [cytoplasm] ⇌ H+ [vacuole] + L-glycine [vacuole] | several | - | - | -
ATP transport | ATP [cytoplasm] + ADP [vacuole] ⇌ ADP [cytoplasm] + ATP [vacuole] | several | 2.7.4.6 | - | -
D-mannose 6-phosphate transport | D-mannose 6-phosphate [cytoplasm] ⇌ D-mannose 6-phosphate [vacuole] | several | - | - | -
polyphosphate transport, v-c | H+ [vacuole] + polyphosphate [vacuole] ⇌ H+ [cytoplasm] + polyphosphate [cytoplasm] | several | - | - | -

Genes: ATG22, TPO1, TPO4, TPO2, TPO3, PHO91, RTC2, YPQ2

Subsystem: Transport [c, v]